One subsystem of SRR9219958.asm1 (Gibbons-Lab/2021_microbiome_course_data), a genome-scale metabolic model of an organism or community that the file does not name: 4 reactions and 2 genes.
The model file names no subsystems; reactions are grouped by the subsystem or pathway that their identifiers have in BiGG, VMH, KEGG or MetaCyc, so a group may be only a fragment of its pathway.

1. Chloramphenicol extrusion via ABC system
   ATP [cytosol] + Chloramphenicol [cytosol] + H2O [cytosol] -> ADP [cytosol] + Chloramphenicol [extracellular space] + H+ [cytosol] + Phosphate [cytosol]
   Genes: k141_100_2

2. Formaldehyde extrusion  pp
   Formaldehyde [cytosol] + H+ [periplasm] -> Formaldehyde [periplasm] + H+ [cytosol]
   Genes: k141_23_9

3. Indole 3 acetic acid export  periplasm
   H+ [periplasm] + Indole 3 acetate [cytosol] -> H+ [cytosol] + Indole 3 acetate [periplasm]

4. Phenylethanol extrusiont via ABC system
   ATP [cytosol] + H2O [cytosol] + Phenylethyl alcohol [cytosol] -> ADP [cytosol] + H+ [cytosol] + Phenylethyl alcohol [extracellular space] + Phosphate [cytosol]
   Genes: k141_100_2

Subsystem: Transport, solvent extrusion